AGORA 1.03 Corynebacterium ureicelerivorans: Thiamine metabolism
Organism: Corynebacterium ureicelerivorans
10 reactions and 12 genes.

reaction | equation | compartment | EC | gene rule | PMID
4-amino-5-hydroxymethyl-2-methylpyrimidine synthetase | 5-amino-1-(5-phospho-D-ribosyl)imidazole + H2O → 4-Amino-5-hydroxymethyl-2-methylpyrimidine + glycolaldehyde + 0.5 O2 + phosphate | cytosol | - | g.244935.CDS.329 or g.244935.CDS.805 | -
hydroxymethylpyrimidine kinase (ATP) | 4-Amino-5-hydroxymethyl-2-methylpyrimidine + ATP → 4-Amino-2-methyl-5-phosphomethylpyrimidine + ADP + H+ | cytosol | 2.7.1.49 | g.244935.CDS.325 | -
phosphomethylpyrimidine kinase | 4-Amino-2-methyl-5-phosphomethylpyrimidine + ATP → 2-Methyl-4-amino-5-hydroxymethylpyrimidine diphosphate + ADP | cytosol | 2.7.4.7 | g.244935.CDS.325 | -
thiamine-phosphate diphosphorylase | 2-Methyl-4-amino-5-hydroxymethylpyrimidine diphosphate + 4-Methyl-5-(2-phosphoethyl)-thiazole + H+ → Diphosphate + Thiamin monophosphate | cytosol | 2.5.1.3 | g.244935.CDS.941 | -
thiamine-phosphate kinase | ATP + Thiamin monophosphate → ADP + Thiamine diphosphate | cytosol | 2.7.4.16 | g.244935.CDS.1911 | -
Glycine oxidase | Glycine + O2 → Hydrogen peroxide + Iminoglycine | cytosol | - | g.244935.CDS.47 | -
GLYO1 | Glycine + H2O + O2 → glyoxylate + Hydrogen peroxide + Ammonium | cytosol | - | g.244935.CDS.47 | -
thiazole phosphate synthesis | ATP + L-cysteine + 1-deoxy-D-xylulose 5-phosphate + L-tyrosine → 4-Hydroxy-benzyl alcohol + 4-Methyl-5-(2-phosphoethyl)-thiazole + L-alanine + AMP + CO2 + H2O + H+ + Diphosphate | cytosol | - | g.244935.CDS.425 and g.244935.CDS.848 and (g.244935.CDS.730 or g.244935.CDS.351) and unknown genes and g.244935.CDS.25 | -
Thiamin Pyrophosphokinase (Ec 2.7.6.2) | ATP + Thiamin → AMP + H+ + Thiamine diphosphate | cytosol | 2.7.6.2 | unknown gene | -
thiaminase | H2O + Thiamin → 4-Amino-5-hydroxymethyl-2-methylpyrimidine + 4-Methyl-5-(2-hydroxyethyl)-thiazole + H+ | cytosol | 3.5.99.2 | g.244935.CDS.1116 | -